SRR9206344.asm1 (Gibbons-Lab/2021_microbiome_course_data): Transport, Outer Membrane
Organism: an organism or community that the file does not name
22 reactions and 7 genes.
The model file names no subsystems; reactions are grouped by the subsystem or pathway that their identifiers have in BiGG, VMH, KEGG or MetaCyc, so a group may be only a fragment of its pathway.

1. 1,4-alpha-D-glucan transport via diffusion (extracellular to periplasm) irreversible (14GLUCANtexi), EC 2.4.1.161
   1,4-alpha-D-glucan [extracellular space] -> 1,4-alpha-D-glucan [periplasm]
   MetaNetX MNXR94694

2. Ampicilin transport  extracellular (APCtex)
   Ampicillin [extracellular space] <-> Ampicillin [periplasm]

3. L Carnosine transport via diffusion  extracellular to periplasm (CARNtex)
   L-Carnosine [extracellular space] <-> L-Carnosine [periplasm]

4. Chloramphenicol transport via TolC system (CMtpp)
   Chloramphenicol [periplasm] + H+ [periplasm] -> Chloramphenicol [extracellular space] + H+ [cytosol]
   Genes: k141_45_28 or (k141_31_47 and k141_33_71) or (k141_31_45 and k141_33_71 and k141_42_120)
   MetaNetX MNXR96809

5. Deoxyadenosine transport via diffusion (extracellular to periplasm) (DADNtex)
   Deoxyadenosine [extracellular space] <-> Deoxyadenosine [periplasm]
   MetaNetX MNXR97081

6. Deoxycytidine transport via diffusion (extracellular to periplasm) (DCYTtex)
   Deoxycytidine [extracellular space] <-> Deoxycytidine [periplasm]
   MetaNetX MNXR97208

7. Doxorubicin transport via TolC system (DOXRBCNtpp)
   Doxorubicin [periplasm] + H+ [periplasm] -> Doxorubicin [extracellular space] + H+ [cytosol]
   Genes: k141_31_47 and k141_33_71
   MetaNetX MNXR97761

8. Deoxyuridine transport via diffusion (extracellular to periplasm) (DURItex)
   Deoxyuridine [extracellular space] <-> Deoxyuridine [periplasm]
   MetaNetX MNXR97819

9. Ferric-dicitrate transport via ton system (extracellular) (FE3DCITtonex)
   Fe(III)dicitrate [extracellular space] + H+ [periplasm] -> Fe(III)dicitrate [periplasm] + H+ [cytosol]
   Genes: k141_29_130
   MetaNetX MNXR99509

10. Fe-enterobactin transport via ton system (extracellular) (FEENTERtonex)
   Fe-enterobactin [extracellular space] + H+ [periplasm] -> Fe-enterobactin [periplasm] + H+ [cytosol]
   Genes: k141_29_130
   MetaNetX MNXR99549

11. Fusidic acid transport via TolC system (FUSAtpp)
   Fusidic acid [periplasm] + H+ [periplasm] -> Fusidic acid [extracellular space] + H+ [cytosol]
   Genes: k141_31_47 and k141_33_71
   MetaNetX MNXR99718

12. Inosine transport via diffusion (extracellular to periplasm) (INStex)
   Inosine [extracellular space] <-> Inosine [periplasm]
   MetaNetX MNXR100849

13. M xylene  outer membrane porin transport (M_Xylt1)
   M-Xylene [extracellular space] <-> M-Xylene [periplasm]
   MetaNetX MNXR101794

14. Pentasulfonate transport via diffusion  extracellular to periplasm (PENTSOtex)
   Pentanesulfonate [extracellular space] <-> Pentanesulfonate [periplasm]
   MetaNetX MNXR102485

15. Heme ton dependend transport system  extracellular to periplasm (PHEMEtonex)
   H+ [periplasm] + Protoheme [extracellular space] -> H+ [cytosol] + Protoheme [periplasm]
   Genes: k141_48_319

16. P xylene  outer membrane porin transport (P_Xylt1)
   P-methyltoluene [extracellular space] <-> P-methyltoluene [periplasm]
   MetaNetX MNXR103388

17. Salmochelin S4 Fe III transport via ton system extracellular (SALCHS4FEtonex)
   H+ [periplasm] + Salmochelin-S4-Fe-III [extracellular space] -> H+ [cytosol] + Salmochelin-S4-Fe-III [periplasm]
   Genes: k141_48_319
   MetaNetX MNXR104258

18. Trinitrotoluene transport via diffusion  extracellular to periplasm  irreversible (TNTtex)
   2 4 6 Trinitrotoluene [extracellular space] -> 2 4 6 Trinitrotoluene [periplasm]

19. Toluene  outer membrane porin transport (TOLtex)
   Toluene [extracellular space] <-> Toluene [periplasm]
   MetaNetX MNXR104917

20. Tetracycline transport via TolC system (TTRCYCtpp)
   H+ [periplasm] + Tetracycline [periplasm] -> H+ [cytosol] + Tetracycline [extracellular space]
   Genes: k141_45_28 or (k141_31_47 and k141_33_71) or (k141_31_45 and k141_33_71 and k141_42_120)
   MetaNetX MNXR104977

21. Novobiocin transport via diffusion (extracellular to periplasm) (NOVBCNtex)
   Novobiocin [extracellular space] <-> Novobiocin [periplasm]
   Genes: none (spontaneous)
   Rhea 35175, 35176; MetaNetX MNXR102008

22. Novobiocin transport via TolC system (NOVBCNtpp)
   H+ [periplasm] + Novobiocin [periplasm] -> H+ [cytosol] + Novobiocin [extracellular space]
   Genes: k141_31_47 and k141_33_71
   MetaNetX MNXR102009